# Cardiolipin Biosynthesis CL(20:3(11Z,14Z,17Z)/18:1(9Z)/20:2(11Z,14Z)/16:0) (SMP0240789)

Organism: Homo sapiens
Category: Metabolite Pathway / Metabolic

## Reactions among these elements
1. Dihydroxyacetone phosphate + NADH => Glycerol 3-phosphate + NAD; catalysed by Glycerol-3-phosphate dehydrogenase [NAD(+)], cytoplasmic (GPD1)

## Proteins
Glycerol-3-phosphate dehydrogenase [NAD(+)], cytoplasmic (GPD1, P21695); 1-Acyl-sn-glycerol-3-phosphate acyltransferase epsilon (AGPAT5, Q9NUQ2); Phosphatidate cytidylyltransferase 2 (CDS2, O95674); CDP-diacylglycerol--glycerol-3-phosphate 3-phosphatidyltransferase, mitochondrial (PGS1, Q32NB8); Phosphatidylglycerophosphatase and protein-tyrosine phosphatase 1 (PTPMT1, Q8WUK0); Cardiolipin synthase (CRLS1, Q9UJA2); Glycerol-3-phosphate acyltransferase

## Genes in the diagram
GPAM

## Metabolites
Coenzyme A; Cytidine monophosphate; Cytidine triphosphate; Dihydroxyacetone phosphate; Eicosatrienoyl-CoA; Glycerol 3-phosphate; Hydrogen Ion; NAD; NADH; Oleoyl-CoA; PG(16:0/16:0); Phosphate; Pyrophosphate; Water

## Summary
Cardiolipin (CL) is an important component of the inner mitochondrial membrane where it constitutes about 20% of the total lipid composition. It is essential for the optimal function of numerous enzymes that are involved in mitochondrial energy metabolism (Wikipedia). Cardiolipin biosynthesis occurs mainly in the mitochondria, but there also exists an alternative synthesis route for CDP-diacylglycerol that takes place in the endoplasmic reticulum. This second route may supplement this pathway. All membrane-localized enzymes are coloured dark green in the image. First, dihydroxyacetone phosphate (or glycerone phosphate) from glycolysis is used by the cytosolic enzyme glycerol-3-phosphate dehydrogenase [NAD(+)] to synthesize sn-glycerol 3-phosphate. Second, the mitochondrial outer membrane enzyme glycerol-3-phosphate acyltransferase esterifies an acyl-group to the sn-1 position of sn-glycerol 3-phosphate to form 1-acyl-sn-glycerol 3-phosphate (lysophosphatidic acid or LPA). Third, the enzyme 1-acyl-sn-glycerol-3-phosphate acyltransferase converts LPA into phosphatidic acid (PA or 1,2-diacyl-sn-glycerol 3-phosphate) by esterifying an acyl-group to the sn-2 position of the glycerol backbone. PA is then transferred to the inner mitochondrial membrane to continue cardiolipin synthesis. Fourth, magnesium-dependent phosphatidate cytidylyltransferase catalyzes the conversion of PA into CDP-diacylglycerol. Fifth, CDP-diacylglycerol--glycerol-3-phosphate 3-phosphatidyltransferase synthesizes phosphatidylglycerophosphate (PGP). Sixth, phosphatidylglycerophosphatase and protein-tyrosine phosphatase dephosphorylates PGP to form phosphatidylglycerol (PG). Last, cardiolipin synthase catalyzes the synthesis of cardiolipin by transferring a phosphatidyl group from a second CDP-diacylglycerol to PG. It requires a divalent metal cation cofactor.

## References
PMID 16678169, PMID 21173190, PMID 22409430, PMID 16460752, PMID 24549054, PMID 7772607, PMID 14702039, PMID 17974005